Lightreactions in an organism or community that the file does not name (part 24 of 52)
Subsystem of Model Exported from COBRA Toolbox (emilpaulitz/PCM), a genome-scale metabolic model of an organism or community that the file does not name. It holds 1629 reactions and 110 genes.

932. photosystem II (PSII_h_EXP_358), EC 1.10.3.9
   2 H2O, water [chloroplast] + 4 H+, proton [chloroplast] + 4 Photon [chloroplast] + 2 Plastoquinone-9 [chloroplast] + 0.0101535 prot_G00236 [chloroplast] + 0.00851752 prot_G00247 [chloroplast] + 0.0043989 prot_G00294 [chloroplast] + 0.00585607 prot_G00357 [chloroplast] + 0.00411388 prot_G00602 [chloroplast] + 0.00354605 prot_G00645 [chloroplast] + 0.00334461 prot_G00899 [chloroplast] + 0.00747528 prot_G01087 [chloroplast] + 0.0106338 prot_G01424 [chloroplast] + 0.0033811 prot_G01591 [chloroplast] + 0.0170967 prot_G01637 [chloroplast] + 0.0118793 prot_G01662 [chloroplast] + 0.0266649 prot_G01737 [chloroplast] + 0.0144323 prot_P56761 [chloroplast] + 0.00342562 prot_P56779 [chloroplast] + 0.00150243 prot_P56781 [chloroplast] + 0.0025454 prot_P56782 [chloroplast] + 0.00239724 prot_P56790 [chloroplast] + 0.00163125 prot_P60129 [chloroplast] + 0.00139477 prot_P61839 [chloroplast] + 0.00161446 prot_P62095 [chloroplast] + 0.00152104 prot_P62100 [chloroplast] + 0.00138054 prot_P62109 [chloroplast] + 0.00172321 prot_P62113 [chloroplast] → O2, oxygen [chloroplast] + 4 H+, proton [thylakoidLumen] + 2 Plastoquinol-9 [chloroplast]
   Genes: ATSah_0_CG10150 and ATSah_0_CG10660 and ATSah_0_CG10980 and ATSah_0_CG10990 and ATSah_0_1G15510 and ATSah_0_1G42560 and ATSah_0_1G60130 and ATSah_0_1G70900 and ATSah_0_2G15380 and ATSah_0_2G30860 and ATSah_0_3G30240 and ATSah_0_4G14820 and ATSah_0_5G64760 and AtCg00070 and AtCg00080 and AtCg00220 and AtCg00270 and AtCg00300 and AtCg00550 and AtCg00560 and AtCg00570 and AtCg00580 and AtCg00690 and AtCg00700

933. photosystem II (PSII_h_EXP_359), EC 1.10.3.9
   2 H2O, water [chloroplast] + 4 H+, proton [chloroplast] + 4 Photon [chloroplast] + 2 Plastoquinone-9 [chloroplast] + 0.0101535 prot_G00236 [chloroplast] + 0.00851752 prot_G00247 [chloroplast] + 0.0043989 prot_G00294 [chloroplast] + 0.00585607 prot_G00357 [chloroplast] + 0.00411388 prot_G00602 [chloroplast] + 0.00354605 prot_G00645 [chloroplast] + 0.00334461 prot_G00899 [chloroplast] + 0.00747528 prot_G01087 [chloroplast] + 0.0106338 prot_G01424 [chloroplast] + 0.0033811 prot_G01591 [chloroplast] + 0.0170967 prot_G01606 [chloroplast] + 0.0118793 prot_G01704 [chloroplast] + 0.0266649 prot_G01737 [chloroplast] + 0.0144323 prot_P56761 [chloroplast] + 0.00342562 prot_P56779 [chloroplast] + 0.00150243 prot_P56781 [chloroplast] + 0.0025454 prot_P56782 [chloroplast] + 0.00239724 prot_P56790 [chloroplast] + 0.00163125 prot_P60129 [chloroplast] + 0.00139477 prot_P61839 [chloroplast] + 0.00161446 prot_P62095 [chloroplast] + 0.00152104 prot_P62100 [chloroplast] + 0.00138054 prot_P62109 [chloroplast] + 0.00172321 prot_P62113 [chloroplast] → O2, oxygen [chloroplast] + 4 H+, proton [thylakoidLumen] + 2 Plastoquinol-9 [chloroplast]
   Genes: ATSah_0_CG10040 and ATSah_0_CG10660 and ATSah_0_CG10990 and ATSah_0_CG11090 and ATSah_0_1G15510 and ATSah_0_1G42560 and ATSah_0_1G60130 and ATSah_0_1G70900 and ATSah_0_2G15380 and ATSah_0_2G30860 and ATSah_0_3G30240 and ATSah_0_4G14820 and ATSah_0_5G64760 and AtCg00070 and AtCg00080 and AtCg00220 and AtCg00270 and AtCg00300 and AtCg00550 and AtCg00560 and AtCg00570 and AtCg00580 and AtCg00690 and AtCg00700

934. photosystem II (PSII_h_EXP_36), EC 1.10.3.9
   2 H2O, water [chloroplast] + 4 H+, proton [chloroplast] + 4 Photon [chloroplast] + 2 Plastoquinone-9 [chloroplast] + 0.0101535 prot_G00236 [chloroplast] + 0.00851752 prot_G00247 [chloroplast] + 0.0043989 prot_G00294 [chloroplast] + 0.00585607 prot_G00357 [chloroplast] + 0.00411388 prot_G00602 [chloroplast] + 0.00354605 prot_G00645 [chloroplast] + 0.00334461 prot_G00899 [chloroplast] + 0.00721216 prot_G00996 [chloroplast] + 0.0106338 prot_G01424 [chloroplast] + 0.0170967 prot_G01606 [chloroplast] + 0.0118793 prot_G01693 [chloroplast] + 0.0033811 prot_G01701 [chloroplast] + 0.0266649 prot_G01737 [chloroplast] + 0.0144323 prot_P56761 [chloroplast] + 0.00342562 prot_P56779 [chloroplast] + 0.00150243 prot_P56781 [chloroplast] + 0.0025454 prot_P56782 [chloroplast] + 0.00239724 prot_P56790 [chloroplast] + 0.00163125 prot_P60129 [chloroplast] + 0.00139477 prot_P61839 [chloroplast] + 0.00161446 prot_P62095 [chloroplast] + 0.00152104 prot_P62100 [chloroplast] + 0.00138054 prot_P62109 [chloroplast] + 0.00172321 prot_P62113 [chloroplast] → O2, oxygen [chloroplast] + 4 H+, proton [thylakoidLumen] + 2 Plastoquinol-9 [chloroplast]
   Genes: ATSah_0_CG10660 and ATSah_0_CG10890 and ATSah_0_CG11090 and ATSah_0_CG11420 and ATSah_0_1G15510 and ATSah_0_1G42560 and ATSah_0_1G60130 and ATSah_0_1G70900 and ATSah_0_2G15380 and ATSah_0_2G30860 and ATSah_0_3G30240 and ATSah_0_4G29200 and ATSah_0_5G64760 and AtCg00070 and AtCg00080 and AtCg00220 and AtCg00270 and AtCg00300 and AtCg00550 and AtCg00560 and AtCg00570 and AtCg00580 and AtCg00690 and AtCg00700

935. photosystem II (PSII_h_EXP_360), EC 1.10.3.9
   2 H2O, water [chloroplast] + 4 H+, proton [chloroplast] + 4 Photon [chloroplast] + 2 Plastoquinone-9 [chloroplast] + 0.0101535 prot_G00236 [chloroplast] + 0.00851752 prot_G00247 [chloroplast] + 0.0043989 prot_G00294 [chloroplast] + 0.00585607 prot_G00357 [chloroplast] + 0.00411388 prot_G00602 [chloroplast] + 0.00354605 prot_G00645 [chloroplast] + 0.00334461 prot_G00899 [chloroplast] + 0.00747528 prot_G01087 [chloroplast] + 0.0106338 prot_G01424 [chloroplast] + 0.0170967 prot_G01637 [chloroplast] + 0.0033811 prot_G01673 [chloroplast] + 0.0118793 prot_G01704 [chloroplast] + 0.0266649 prot_G01737 [chloroplast] + 0.0144323 prot_P56761 [chloroplast] + 0.00342562 prot_P56779 [chloroplast] + 0.00150243 prot_P56781 [chloroplast] + 0.0025454 prot_P56782 [chloroplast] + 0.00239724 prot_P56790 [chloroplast] + 0.00163125 prot_P60129 [chloroplast] + 0.00139477 prot_P61839 [chloroplast] + 0.00161446 prot_P62095 [chloroplast] + 0.00152104 prot_P62100 [chloroplast] + 0.00138054 prot_P62109 [chloroplast] + 0.00172321 prot_P62113 [chloroplast] → O2, oxygen [chloroplast] + 4 H+, proton [thylakoidLumen] + 2 Plastoquinol-9 [chloroplast]
   Genes: ATSah_0_CG10040 and ATSah_0_CG10660 and ATSah_0_CG10980 and ATSah_0_CG11100 and ATSah_0_1G15510 and ATSah_0_1G42560 and ATSah_0_1G60130 and ATSah_0_1G70900 and ATSah_0_2G15380 and ATSah_0_2G30860 and ATSah_0_3G30240 and ATSah_0_4G14820 and ATSah_0_5G64760 and AtCg00070 and AtCg00080 and AtCg00220 and AtCg00270 and AtCg00300 and AtCg00550 and AtCg00560 and AtCg00570 and AtCg00580 and AtCg00690 and AtCg00700

936. photosystem II (PSII_h_EXP_361), EC 1.10.3.9
   2 H2O, water [chloroplast] + 4 H+, proton [chloroplast] + 4 Photon [chloroplast] + 2 Plastoquinone-9 [chloroplast] + 0.0101535 prot_G00236 [chloroplast] + 0.00851752 prot_G00247 [chloroplast] + 0.0043989 prot_G00294 [chloroplast] + 0.00585607 prot_G00357 [chloroplast] + 0.00411388 prot_G00602 [chloroplast] + 0.00354605 prot_G00645 [chloroplast] + 0.00334461 prot_G00899 [chloroplast] + 0.00747528 prot_G01087 [chloroplast] + 0.0106338 prot_G01424 [chloroplast] + 0.0115563 prot_G01681 [chloroplast] + 0.0033811 prot_G01701 [chloroplast] + 0.0170967 prot_G01712 [chloroplast] + 0.0266649 prot_G01737 [chloroplast] + 0.0144323 prot_P56761 [chloroplast] + 0.00342562 prot_P56779 [chloroplast] + 0.00150243 prot_P56781 [chloroplast] + 0.0025454 prot_P56782 [chloroplast] + 0.00239724 prot_P56790 [chloroplast] + 0.00163125 prot_P60129 [chloroplast] + 0.00139477 prot_P61839 [chloroplast] + 0.00161446 prot_P62095 [chloroplast] + 0.00152104 prot_P62100 [chloroplast] + 0.00138054 prot_P62109 [chloroplast] + 0.00172321 prot_P62113 [chloroplast] → O2, oxygen [chloroplast] + 4 H+, proton [thylakoidLumen] + 2 Plastoquinol-9 [chloroplast]
   Genes: ATSah_0_CG10340 and ATSah_0_CG10660 and ATSah_0_CG10880 and ATSah_0_CG10890 and ATSah_0_1G15510 and ATSah_0_1G42560 and ATSah_0_1G60130 and ATSah_0_1G70900 and ATSah_0_2G15380 and ATSah_0_2G30860 and ATSah_0_3G30240 and ATSah_0_4G14820 and ATSah_0_5G64760 and AtCg00070 and AtCg00080 and AtCg00220 and AtCg00270 and AtCg00300 and AtCg00550 and AtCg00560 and AtCg00570 and AtCg00580 and AtCg00690 and AtCg00700

937. photosystem II (PSII_h_EXP_362), EC 1.10.3.9
   2 H2O, water [chloroplast] + 4 H+, proton [chloroplast] + 4 Photon [chloroplast] + 2 Plastoquinone-9 [chloroplast] + 0.0101535 prot_G00236 [chloroplast] + 0.00851752 prot_G00247 [chloroplast] + 0.0043989 prot_G00294 [chloroplast] + 0.00585607 prot_G00357 [chloroplast] + 0.00411388 prot_G00602 [chloroplast] + 0.00354605 prot_G00645 [chloroplast] + 0.00334461 prot_G00899 [chloroplast] + 0.00747528 prot_G01087 [chloroplast] + 0.0106338 prot_G01424 [chloroplast] + 0.0266649 prot_G01623 [chloroplast] + 0.0170967 prot_G01637 [chloroplast] + 0.0115563 prot_G01681 [chloroplast] + 0.0033811 prot_G01701 [chloroplast] + 0.0144323 prot_P56761 [chloroplast] + 0.00342562 prot_P56779 [chloroplast] + 0.00150243 prot_P56781 [chloroplast] + 0.0025454 prot_P56782 [chloroplast] + 0.00239724 prot_P56790 [chloroplast] + 0.00163125 prot_P60129 [chloroplast] + 0.00139477 prot_P61839 [chloroplast] + 0.00161446 prot_P62095 [chloroplast] + 0.00152104 prot_P62100 [chloroplast] + 0.00138054 prot_P62109 [chloroplast] + 0.00172321 prot_P62113 [chloroplast] → O2, oxygen [chloroplast] + 4 H+, proton [thylakoidLumen] + 2 Plastoquinol-9 [chloroplast]
   Genes: ATSah_0_CG10340 and ATSah_0_CG10560 and ATSah_0_CG10890 and ATSah_0_CG10980 and ATSah_0_1G15510 and ATSah_0_1G42560 and ATSah_0_1G60130 and ATSah_0_1G70900 and ATSah_0_2G15380 and ATSah_0_2G30860 and ATSah_0_3G30240 and ATSah_0_4G14820 and ATSah_0_5G64760 and AtCg00070 and AtCg00080 and AtCg00220 and AtCg00270 and AtCg00300 and AtCg00550 and AtCg00560 and AtCg00570 and AtCg00580 and AtCg00690 and AtCg00700

938. photosystem II (PSII_h_EXP_363), EC 1.10.3.9
   2 H2O, water [chloroplast] + 4 H+, proton [chloroplast] + 4 Photon [chloroplast] + 2 Plastoquinone-9 [chloroplast] + 0.0101535 prot_G00236 [chloroplast] + 0.00851752 prot_G00247 [chloroplast] + 0.0043989 prot_G00294 [chloroplast] + 0.00585607 prot_G00357 [chloroplast] + 0.00411388 prot_G00602 [chloroplast] + 0.00354605 prot_G00645 [chloroplast] + 0.00334461 prot_G00899 [chloroplast] + 0.00747528 prot_G01087 [chloroplast] + 0.0106338 prot_G01424 [chloroplast] + 0.0033811 prot_G01591 [chloroplast] + 0.0266649 prot_G01623 [chloroplast] + 0.0115563 prot_G01681 [chloroplast] + 0.0170967 prot_G01712 [chloroplast] + 0.0144323 prot_P56761 [chloroplast] + 0.00342562 prot_P56779 [chloroplast] + 0.00150243 prot_P56781 [chloroplast] + 0.0025454 prot_P56782 [chloroplast] + 0.00239724 prot_P56790 [chloroplast] + 0.00163125 prot_P60129 [chloroplast] + 0.00139477 prot_P61839 [chloroplast] + 0.00161446 prot_P62095 [chloroplast] + 0.00152104 prot_P62100 [chloroplast] + 0.00138054 prot_P62109 [chloroplast] + 0.00172321 prot_P62113 [chloroplast] → O2, oxygen [chloroplast] + 4 H+, proton [thylakoidLumen] + 2 Plastoquinol-9 [chloroplast]
   Genes: ATSah_0_CG10340 and ATSah_0_CG10560 and ATSah_0_CG10880 and ATSah_0_CG10990 and ATSah_0_1G15510 and ATSah_0_1G42560 and ATSah_0_1G60130 and ATSah_0_1G70900 and ATSah_0_2G15380 and ATSah_0_2G30860 and ATSah_0_3G30240 and ATSah_0_4G14820 and ATSah_0_5G64760 and AtCg00070 and AtCg00080 and AtCg00220 and AtCg00270 and AtCg00300 and AtCg00550 and AtCg00560 and AtCg00570 and AtCg00580 and AtCg00690 and AtCg00700

939. photosystem II (PSII_h_EXP_364), EC 1.10.3.9
   2 H2O, water [chloroplast] + 4 H+, proton [chloroplast] + 4 Photon [chloroplast] + 2 Plastoquinone-9 [chloroplast] + 0.0101535 prot_G00236 [chloroplast] + 0.00851752 prot_G00247 [chloroplast] + 0.0043989 prot_G00294 [chloroplast] + 0.00585607 prot_G00357 [chloroplast] + 0.00411388 prot_G00602 [chloroplast] + 0.00354605 prot_G00645 [chloroplast] + 0.00334461 prot_G00899 [chloroplast] + 0.00747528 prot_G01087 [chloroplast] + 0.0106338 prot_G01424 [chloroplast] + 0.0170967 prot_G01606 [chloroplast] + 0.0118793 prot_G01662 [chloroplast] + 0.0033811 prot_G01701 [chloroplast] + 0.0266649 prot_G01722 [chloroplast] + 0.0144323 prot_P56761 [chloroplast] + 0.00342562 prot_P56779 [chloroplast] + 0.00150243 prot_P56781 [chloroplast] + 0.0025454 prot_P56782 [chloroplast] + 0.00239724 prot_P56790 [chloroplast] + 0.00163125 prot_P60129 [chloroplast] + 0.00139477 prot_P61839 [chloroplast] + 0.00161446 prot_P62095 [chloroplast] + 0.00152104 prot_P62100 [chloroplast] + 0.00138054 prot_P62109 [chloroplast] + 0.00172321 prot_P62113 [chloroplast] → O2, oxygen [chloroplast] + 4 H+, proton [thylakoidLumen] + 2 Plastoquinol-9 [chloroplast]
   Genes: ATSah_0_CG10150 and ATSah_0_CG10620 and ATSah_0_CG10890 and ATSah_0_CG11090 and ATSah_0_1G15510 and ATSah_0_1G42560 and ATSah_0_1G60130 and ATSah_0_1G70900 and ATSah_0_2G15380 and ATSah_0_2G30860 and ATSah_0_3G30240 and ATSah_0_4G14820 and ATSah_0_5G64760 and AtCg00070 and AtCg00080 and AtCg00220 and AtCg00270 and AtCg00300 and AtCg00550 and AtCg00560 and AtCg00570 and AtCg00580 and AtCg00690 and AtCg00700

940. photosystem II (PSII_h_EXP_365), EC 1.10.3.9
   2 H2O, water [chloroplast] + 4 H+, proton [chloroplast] + 4 Photon [chloroplast] + 2 Plastoquinone-9 [chloroplast] + 0.0101535 prot_G00236 [chloroplast] + 0.00851752 prot_G00247 [chloroplast] + 0.0043989 prot_G00294 [chloroplast] + 0.00585607 prot_G00357 [chloroplast] + 0.00411388 prot_G00602 [chloroplast] + 0.00354605 prot_G00645 [chloroplast] + 0.00334461 prot_G00899 [chloroplast] + 0.00747528 prot_G01087 [chloroplast] + 0.0106338 prot_G01424 [chloroplast] + 0.0118793 prot_G01662 [chloroplast] + 0.0033811 prot_G01673 [chloroplast] + 0.0170967 prot_G01712 [chloroplast] + 0.0266649 prot_G01722 [chloroplast] + 0.0144323 prot_P56761 [chloroplast] + 0.00342562 prot_P56779 [chloroplast] + 0.00150243 prot_P56781 [chloroplast] + 0.0025454 prot_P56782 [chloroplast] + 0.00239724 prot_P56790 [chloroplast] + 0.00163125 prot_P60129 [chloroplast] + 0.00139477 prot_P61839 [chloroplast] + 0.00161446 prot_P62095 [chloroplast] + 0.00152104 prot_P62100 [chloroplast] + 0.00138054 prot_P62109 [chloroplast] + 0.00172321 prot_P62113 [chloroplast] → O2, oxygen [chloroplast] + 4 H+, proton [thylakoidLumen] + 2 Plastoquinol-9 [chloroplast]
   Genes: ATSah_0_CG10150 and ATSah_0_CG10620 and ATSah_0_CG10880 and ATSah_0_CG11100 and ATSah_0_1G15510 and ATSah_0_1G42560 and ATSah_0_1G60130 and ATSah_0_1G70900 and ATSah_0_2G15380 and ATSah_0_2G30860 and ATSah_0_3G30240 and ATSah_0_4G14820 and ATSah_0_5G64760 and AtCg00070 and AtCg00080 and AtCg00220 and AtCg00270 and AtCg00300 and AtCg00550 and AtCg00560 and AtCg00570 and AtCg00580 and AtCg00690 and AtCg00700

941. photosystem II (PSII_h_EXP_366), EC 1.10.3.9
   2 H2O, water [chloroplast] + 4 H+, proton [chloroplast] + 4 Photon [chloroplast] + 2 Plastoquinone-9 [chloroplast] + 0.0101535 prot_G00236 [chloroplast] + 0.00851752 prot_G00247 [chloroplast] + 0.0043989 prot_G00294 [chloroplast] + 0.00585607 prot_G00357 [chloroplast] + 0.00411388 prot_G00602 [chloroplast] + 0.00354605 prot_G00645 [chloroplast] + 0.00334461 prot_G00899 [chloroplast] + 0.00747528 prot_G01087 [chloroplast] + 0.0106338 prot_G01424 [chloroplast] + 0.0170967 prot_G01606 [chloroplast] + 0.0033811 prot_G01673 [chloroplast] + 0.0115563 prot_G01681 [chloroplast] + 0.0266649 prot_G01748 [chloroplast] + 0.0144323 prot_P56761 [chloroplast] + 0.00342562 prot_P56779 [chloroplast] + 0.00150243 prot_P56781 [chloroplast] + 0.0025454 prot_P56782 [chloroplast] + 0.00239724 prot_P56790 [chloroplast] + 0.00163125 prot_P60129 [chloroplast] + 0.00139477 prot_P61839 [chloroplast] + 0.00161446 prot_P62095 [chloroplast] + 0.00152104 prot_P62100 [chloroplast] + 0.00138054 prot_P62109 [chloroplast] + 0.00172321 prot_P62113 [chloroplast] → O2, oxygen [chloroplast] + 4 H+, proton [thylakoidLumen] + 2 Plastoquinol-9 [chloroplast]
   Genes: ATSah_0_CG10210 and ATSah_0_CG10340 and ATSah_0_CG11090 and ATSah_0_CG11100 and ATSah_0_1G15510 and ATSah_0_1G42560 and ATSah_0_1G60130 and ATSah_0_1G70900 and ATSah_0_2G15380 and ATSah_0_2G30860 and ATSah_0_3G30240 and ATSah_0_4G14820 and ATSah_0_5G64760 and AtCg00070 and AtCg00080 and AtCg00220 and AtCg00270 and AtCg00300 and AtCg00550 and AtCg00560 and AtCg00570 and AtCg00580 and AtCg00690 and AtCg00700

942. photosystem II (PSII_h_EXP_367), EC 1.10.3.9
   2 H2O, water [chloroplast] + 4 H+, proton [chloroplast] + 4 Photon [chloroplast] + 2 Plastoquinone-9 [chloroplast] + 0.0101535 prot_G00236 [chloroplast] + 0.00851752 prot_G00247 [chloroplast] + 0.0043989 prot_G00294 [chloroplast] + 0.00585607 prot_G00357 [chloroplast] + 0.00411388 prot_G00602 [chloroplast] + 0.00354605 prot_G00645 [chloroplast] + 0.00334461 prot_G00899 [chloroplast] + 0.00747528 prot_G01087 [chloroplast] + 0.0106338 prot_G01424 [chloroplast] + 0.0033811 prot_G01591 [chloroplast] + 0.0170967 prot_G01637 [chloroplast] + 0.0118793 prot_G01662 [chloroplast] + 0.0266649 prot_G01722 [chloroplast] + 0.0144323 prot_P56761 [chloroplast] + 0.00342562 prot_P56779 [chloroplast] + 0.00150243 prot_P56781 [chloroplast] + 0.0025454 prot_P56782 [chloroplast] + 0.00239724 prot_P56790 [chloroplast] + 0.00163125 prot_P60129 [chloroplast] + 0.00139477 prot_P61839 [chloroplast] + 0.00161446 prot_P62095 [chloroplast] + 0.00152104 prot_P62100 [chloroplast] + 0.00138054 prot_P62109 [chloroplast] + 0.00172321 prot_P62113 [chloroplast] → O2, oxygen [chloroplast] + 4 H+, proton [thylakoidLumen] + 2 Plastoquinol-9 [chloroplast]
   Genes: ATSah_0_CG10150 and ATSah_0_CG10620 and ATSah_0_CG10980 and ATSah_0_CG10990 and ATSah_0_1G15510 and ATSah_0_1G42560 and ATSah_0_1G60130 and ATSah_0_1G70900 and ATSah_0_2G15380 and ATSah_0_2G30860 and ATSah_0_3G30240 and ATSah_0_4G14820 and ATSah_0_5G64760 and AtCg00070 and AtCg00080 and AtCg00220 and AtCg00270 and AtCg00300 and AtCg00550 and AtCg00560 and AtCg00570 and AtCg00580 and AtCg00690 and AtCg00700

943. photosystem II (PSII_h_EXP_368), EC 1.10.3.9
   2 H2O, water [chloroplast] + 4 H+, proton [chloroplast] + 4 Photon [chloroplast] + 2 Plastoquinone-9 [chloroplast] + 0.0101535 prot_G00236 [chloroplast] + 0.00851752 prot_G00247 [chloroplast] + 0.0043989 prot_G00294 [chloroplast] + 0.00585607 prot_G00357 [chloroplast] + 0.00411388 prot_G00602 [chloroplast] + 0.00354605 prot_G00645 [chloroplast] + 0.00334461 prot_G00899 [chloroplast] + 0.00747528 prot_G01087 [chloroplast] + 0.0106338 prot_G01424 [chloroplast] + 0.0033811 prot_G01591 [chloroplast] + 0.0170967 prot_G01606 [chloroplast] + 0.0118793 prot_G01704 [chloroplast] + 0.0266649 prot_G01722 [chloroplast] + 0.0144323 prot_P56761 [chloroplast] + 0.00342562 prot_P56779 [chloroplast] + 0.00150243 prot_P56781 [chloroplast] + 0.0025454 prot_P56782 [chloroplast] + 0.00239724 prot_P56790 [chloroplast] + 0.00163125 prot_P60129 [chloroplast] + 0.00139477 prot_P61839 [chloroplast] + 0.00161446 prot_P62095 [chloroplast] + 0.00152104 prot_P62100 [chloroplast] + 0.00138054 prot_P62109 [chloroplast] + 0.00172321 prot_P62113 [chloroplast] → O2, oxygen [chloroplast] + 4 H+, proton [thylakoidLumen] + 2 Plastoquinol-9 [chloroplast]
   Genes: ATSah_0_CG10040 and ATSah_0_CG10620 and ATSah_0_CG10990 and ATSah_0_CG11090 and ATSah_0_1G15510 and ATSah_0_1G42560 and ATSah_0_1G60130 and ATSah_0_1G70900 and ATSah_0_2G15380 and ATSah_0_2G30860 and ATSah_0_3G30240 and ATSah_0_4G14820 and ATSah_0_5G64760 and AtCg00070 and AtCg00080 and AtCg00220 and AtCg00270 and AtCg00300 and AtCg00550 and AtCg00560 and AtCg00570 and AtCg00580 and AtCg00690 and AtCg00700

944. photosystem II (PSII_h_EXP_369), EC 1.10.3.9
   2 H2O, water [chloroplast] + 4 H+, proton [chloroplast] + 4 Photon [chloroplast] + 2 Plastoquinone-9 [chloroplast] + 0.0101535 prot_G00236 [chloroplast] + 0.00851752 prot_G00247 [chloroplast] + 0.0043989 prot_G00294 [chloroplast] + 0.00585607 prot_G00357 [chloroplast] + 0.00411388 prot_G00602 [chloroplast] + 0.00354605 prot_G00645 [chloroplast] + 0.00334461 prot_G00899 [chloroplast] + 0.00747528 prot_G01087 [chloroplast] + 0.0106338 prot_G01424 [chloroplast] + 0.0170967 prot_G01637 [chloroplast] + 0.0033811 prot_G01673 [chloroplast] + 0.0118793 prot_G01704 [chloroplast] + 0.0266649 prot_G01722 [chloroplast] + 0.0144323 prot_P56761 [chloroplast] + 0.00342562 prot_P56779 [chloroplast] + 0.00150243 prot_P56781 [chloroplast] + 0.0025454 prot_P56782 [chloroplast] + 0.00239724 prot_P56790 [chloroplast] + 0.00163125 prot_P60129 [chloroplast] + 0.00139477 prot_P61839 [chloroplast] + 0.00161446 prot_P62095 [chloroplast] + 0.00152104 prot_P62100 [chloroplast] + 0.00138054 prot_P62109 [chloroplast] + 0.00172321 prot_P62113 [chloroplast] → O2, oxygen [chloroplast] + 4 H+, proton [thylakoidLumen] + 2 Plastoquinol-9 [chloroplast]
   Genes: ATSah_0_CG10040 and ATSah_0_CG10620 and ATSah_0_CG10980 and ATSah_0_CG11100 and ATSah_0_1G15510 and ATSah_0_1G42560 and ATSah_0_1G60130 and ATSah_0_1G70900 and ATSah_0_2G15380 and ATSah_0_2G30860 and ATSah_0_3G30240 and ATSah_0_4G14820 and ATSah_0_5G64760 and AtCg00070 and AtCg00080 and AtCg00220 and AtCg00270 and AtCg00300 and AtCg00550 and AtCg00560 and AtCg00570 and AtCg00580 and AtCg00690 and AtCg00700

945. photosystem II (PSII_h_EXP_37), EC 1.10.3.9
   2 H2O, water [chloroplast] + 4 H+, proton [chloroplast] + 4 Photon [chloroplast] + 2 Plastoquinone-9 [chloroplast] + 0.0101535 prot_G00236 [chloroplast] + 0.00851752 prot_G00247 [chloroplast] + 0.0043989 prot_G00294 [chloroplast] + 0.00585607 prot_G00357 [chloroplast] + 0.00411388 prot_G00602 [chloroplast] + 0.00354605 prot_G00645 [chloroplast] + 0.00334461 prot_G00899 [chloroplast] + 0.00721216 prot_G00996 [chloroplast] + 0.0106338 prot_G01424 [chloroplast] + 0.0033811 prot_G01673 [chloroplast] + 0.0118793 prot_G01693 [chloroplast] + 0.0170967 prot_G01712 [chloroplast] + 0.0266649 prot_G01737 [chloroplast] + 0.0144323 prot_P56761 [chloroplast] + 0.00342562 prot_P56779 [chloroplast] + 0.00150243 prot_P56781 [chloroplast] + 0.0025454 prot_P56782 [chloroplast] + 0.00239724 prot_P56790 [chloroplast] + 0.00163125 prot_P60129 [chloroplast] + 0.00139477 prot_P61839 [chloroplast] + 0.00161446 prot_P62095 [chloroplast] + 0.00152104 prot_P62100 [chloroplast] + 0.00138054 prot_P62109 [chloroplast] + 0.00172321 prot_P62113 [chloroplast] → O2, oxygen [chloroplast] + 4 H+, proton [thylakoidLumen] + 2 Plastoquinol-9 [chloroplast]
   Genes: ATSah_0_CG10660 and ATSah_0_CG10880 and ATSah_0_CG11100 and ATSah_0_CG11420 and ATSah_0_1G15510 and ATSah_0_1G42560 and ATSah_0_1G60130 and ATSah_0_1G70900 and ATSah_0_2G15380 and ATSah_0_2G30860 and ATSah_0_3G30240 and ATSah_0_4G29200 and ATSah_0_5G64760 and AtCg00070 and AtCg00080 and AtCg00220 and AtCg00270 and AtCg00300 and AtCg00550 and AtCg00560 and AtCg00570 and AtCg00580 and AtCg00690 and AtCg00700

946. photosystem II (PSII_h_EXP_370), EC 1.10.3.9
   2 H2O, water [chloroplast] + 4 H+, proton [chloroplast] + 4 Photon [chloroplast] + 2 Plastoquinone-9 [chloroplast] + 0.0101535 prot_G00236 [chloroplast] + 0.00851752 prot_G00247 [chloroplast] + 0.0043989 prot_G00294 [chloroplast] + 0.00585607 prot_G00357 [chloroplast] + 0.00411388 prot_G00602 [chloroplast] + 0.00354605 prot_G00645 [chloroplast] + 0.00334461 prot_G00899 [chloroplast] + 0.00747528 prot_G01087 [chloroplast] + 0.0106338 prot_G01424 [chloroplast] + 0.0115563 prot_G01681 [chloroplast] + 0.0033811 prot_G01701 [chloroplast] + 0.0170967 prot_G01712 [chloroplast] + 0.0266649 prot_G01722 [chloroplast] + 0.0144323 prot_P56761 [chloroplast] + 0.00342562 prot_P56779 [chloroplast] + 0.00150243 prot_P56781 [chloroplast] + 0.0025454 prot_P56782 [chloroplast] + 0.00239724 prot_P56790 [chloroplast] + 0.00163125 prot_P60129 [chloroplast] + 0.00139477 prot_P61839 [chloroplast] + 0.00161446 prot_P62095 [chloroplast] + 0.00152104 prot_P62100 [chloroplast] + 0.00138054 prot_P62109 [chloroplast] + 0.00172321 prot_P62113 [chloroplast] → O2, oxygen [chloroplast] + 4 H+, proton [thylakoidLumen] + 2 Plastoquinol-9 [chloroplast]
   Genes: ATSah_0_CG10340 and ATSah_0_CG10620 and ATSah_0_CG10880 and ATSah_0_CG10890 and ATSah_0_1G15510 and ATSah_0_1G42560 and ATSah_0_1G60130 and ATSah_0_1G70900 and ATSah_0_2G15380 and ATSah_0_2G30860 and ATSah_0_3G30240 and ATSah_0_4G14820 and ATSah_0_5G64760 and AtCg00070 and AtCg00080 and AtCg00220 and AtCg00270 and AtCg00300 and AtCg00550 and AtCg00560 and AtCg00570 and AtCg00580 and AtCg00690 and AtCg00700

947. photosystem II (PSII_h_EXP_371), EC 1.10.3.9
   2 H2O, water [chloroplast] + 4 H+, proton [chloroplast] + 4 Photon [chloroplast] + 2 Plastoquinone-9 [chloroplast] + 0.0101535 prot_G00236 [chloroplast] + 0.00851752 prot_G00247 [chloroplast] + 0.0043989 prot_G00294 [chloroplast] + 0.00585607 prot_G00357 [chloroplast] + 0.00411388 prot_G00602 [chloroplast] + 0.00354605 prot_G00645 [chloroplast] + 0.00334461 prot_G00899 [chloroplast] + 0.00747528 prot_G01087 [chloroplast] + 0.0106338 prot_G01424 [chloroplast] + 0.0266649 prot_G01579 [chloroplast] + 0.0033811 prot_G01591 [chloroplast] + 0.0170967 prot_G01606 [chloroplast] + 0.0118793 prot_G01662 [chloroplast] + 0.0144323 prot_P56761 [chloroplast] + 0.00342562 prot_P56779 [chloroplast] + 0.00150243 prot_P56781 [chloroplast] + 0.0025454 prot_P56782 [chloroplast] + 0.00239724 prot_P56790 [chloroplast] + 0.00163125 prot_P60129 [chloroplast] + 0.00139477 prot_P61839 [chloroplast] + 0.00161446 prot_P62095 [chloroplast] + 0.00152104 prot_P62100 [chloroplast] + 0.00138054 prot_P62109 [chloroplast] + 0.00172321 prot_P62113 [chloroplast] → O2, oxygen [chloroplast] + 4 H+, proton [thylakoidLumen] + 2 Plastoquinol-9 [chloroplast]
   Genes: ATSah_0_CG10150 and ATSah_0_CG10480 and ATSah_0_CG10990 and ATSah_0_CG11090 and ATSah_0_1G15510 and ATSah_0_1G42560 and ATSah_0_1G60130 and ATSah_0_1G70900 and ATSah_0_2G15380 and ATSah_0_2G30860 and ATSah_0_3G30240 and ATSah_0_4G14820 and ATSah_0_5G64760 and AtCg00070 and AtCg00080 and AtCg00220 and AtCg00270 and AtCg00300 and AtCg00550 and AtCg00560 and AtCg00570 and AtCg00580 and AtCg00690 and AtCg00700

948. photosystem II (PSII_h_EXP_372), EC 1.10.3.9
   2 H2O, water [chloroplast] + 4 H+, proton [chloroplast] + 4 Photon [chloroplast] + 2 Plastoquinone-9 [chloroplast] + 0.0101535 prot_G00236 [chloroplast] + 0.00851752 prot_G00247 [chloroplast] + 0.0043989 prot_G00294 [chloroplast] + 0.00585607 prot_G00357 [chloroplast] + 0.00411388 prot_G00602 [chloroplast] + 0.00354605 prot_G00645 [chloroplast] + 0.00334461 prot_G00899 [chloroplast] + 0.00747528 prot_G01087 [chloroplast] + 0.0106338 prot_G01424 [chloroplast] + 0.0266649 prot_G01579 [chloroplast] + 0.0170967 prot_G01637 [chloroplast] + 0.0118793 prot_G01662 [chloroplast] + 0.0033811 prot_G01673 [chloroplast] + 0.0144323 prot_P56761 [chloroplast] + 0.00342562 prot_P56779 [chloroplast] + 0.00150243 prot_P56781 [chloroplast] + 0.0025454 prot_P56782 [chloroplast] + 0.00239724 prot_P56790 [chloroplast] + 0.00163125 prot_P60129 [chloroplast] + 0.00139477 prot_P61839 [chloroplast] + 0.00161446 prot_P62095 [chloroplast] + 0.00152104 prot_P62100 [chloroplast] + 0.00138054 prot_P62109 [chloroplast] + 0.00172321 prot_P62113 [chloroplast] → O2, oxygen [chloroplast] + 4 H+, proton [thylakoidLumen] + 2 Plastoquinol-9 [chloroplast]
   Genes: ATSah_0_CG10150 and ATSah_0_CG10480 and ATSah_0_CG10980 and ATSah_0_CG11100 and ATSah_0_1G15510 and ATSah_0_1G42560 and ATSah_0_1G60130 and ATSah_0_1G70900 and ATSah_0_2G15380 and ATSah_0_2G30860 and ATSah_0_3G30240 and ATSah_0_4G14820 and ATSah_0_5G64760 and AtCg00070 and AtCg00080 and AtCg00220 and AtCg00270 and AtCg00300 and AtCg00550 and AtCg00560 and AtCg00570 and AtCg00580 and AtCg00690 and AtCg00700

949. photosystem II (PSII_h_EXP_373), EC 1.10.3.9
   2 H2O, water [chloroplast] + 4 H+, proton [chloroplast] + 4 Photon [chloroplast] + 2 Plastoquinone-9 [chloroplast] + 0.0101535 prot_G00236 [chloroplast] + 0.00851752 prot_G00247 [chloroplast] + 0.0043989 prot_G00294 [chloroplast] + 0.00585607 prot_G00357 [chloroplast] + 0.00411388 prot_G00602 [chloroplast] + 0.00354605 prot_G00645 [chloroplast] + 0.00334461 prot_G00899 [chloroplast] + 0.00747528 prot_G01087 [chloroplast] + 0.0106338 prot_G01424 [chloroplast] + 0.0266649 prot_G01579 [chloroplast] + 0.0170967 prot_G01606 [chloroplast] + 0.0033811 prot_G01673 [chloroplast] + 0.0118793 prot_G01704 [chloroplast] + 0.0144323 prot_P56761 [chloroplast] + 0.00342562 prot_P56779 [chloroplast] + 0.00150243 prot_P56781 [chloroplast] + 0.0025454 prot_P56782 [chloroplast] + 0.00239724 prot_P56790 [chloroplast] + 0.00163125 prot_P60129 [chloroplast] + 0.00139477 prot_P61839 [chloroplast] + 0.00161446 prot_P62095 [chloroplast] + 0.00152104 prot_P62100 [chloroplast] + 0.00138054 prot_P62109 [chloroplast] + 0.00172321 prot_P62113 [chloroplast] → O2, oxygen [chloroplast] + 4 H+, proton [thylakoidLumen] + 2 Plastoquinol-9 [chloroplast]
   Genes: ATSah_0_CG10040 and ATSah_0_CG10480 and ATSah_0_CG11090 and ATSah_0_CG11100 and ATSah_0_1G15510 and ATSah_0_1G42560 and ATSah_0_1G60130 and ATSah_0_1G70900 and ATSah_0_2G15380 and ATSah_0_2G30860 and ATSah_0_3G30240 and ATSah_0_4G14820 and ATSah_0_5G64760 and AtCg00070 and AtCg00080 and AtCg00220 and AtCg00270 and AtCg00300 and AtCg00550 and AtCg00560 and AtCg00570 and AtCg00580 and AtCg00690 and AtCg00700

950. photosystem II (PSII_h_EXP_374), EC 1.10.3.9
   2 H2O, water [chloroplast] + 4 H+, proton [chloroplast] + 4 Photon [chloroplast] + 2 Plastoquinone-9 [chloroplast] + 0.0101535 prot_G00236 [chloroplast] + 0.00851752 prot_G00247 [chloroplast] + 0.0043989 prot_G00294 [chloroplast] + 0.00585607 prot_G00357 [chloroplast] + 0.00411388 prot_G00602 [chloroplast] + 0.00354605 prot_G00645 [chloroplast] + 0.00334461 prot_G00899 [chloroplast] + 0.00747528 prot_G01087 [chloroplast] + 0.0106338 prot_G01424 [chloroplast] + 0.0266649 prot_G01579 [chloroplast] + 0.0170967 prot_G01637 [chloroplast] + 0.0115563 prot_G01681 [chloroplast] + 0.0033811 prot_G01701 [chloroplast] + 0.0144323 prot_P56761 [chloroplast] + 0.00342562 prot_P56779 [chloroplast] + 0.00150243 prot_P56781 [chloroplast] + 0.0025454 prot_P56782 [chloroplast] + 0.00239724 prot_P56790 [chloroplast] + 0.00163125 prot_P60129 [chloroplast] + 0.00139477 prot_P61839 [chloroplast] + 0.00161446 prot_P62095 [chloroplast] + 0.00152104 prot_P62100 [chloroplast] + 0.00138054 prot_P62109 [chloroplast] + 0.00172321 prot_P62113 [chloroplast] → O2, oxygen [chloroplast] + 4 H+, proton [thylakoidLumen] + 2 Plastoquinol-9 [chloroplast]
   Genes: ATSah_0_CG10340 and ATSah_0_CG10480 and ATSah_0_CG10890 and ATSah_0_CG10980 and ATSah_0_1G15510 and ATSah_0_1G42560 and ATSah_0_1G60130 and ATSah_0_1G70900 and ATSah_0_2G15380 and ATSah_0_2G30860 and ATSah_0_3G30240 and ATSah_0_4G14820 and ATSah_0_5G64760 and AtCg00070 and AtCg00080 and AtCg00220 and AtCg00270 and AtCg00300 and AtCg00550 and AtCg00560 and AtCg00570 and AtCg00580 and AtCg00690 and AtCg00700

951. photosystem II (PSII_h_EXP_375), EC 1.10.3.9
   2 H2O, water [chloroplast] + 4 H+, proton [chloroplast] + 4 Photon [chloroplast] + 2 Plastoquinone-9 [chloroplast] + 0.0101535 prot_G00236 [chloroplast] + 0.00851752 prot_G00247 [chloroplast] + 0.0043989 prot_G00294 [chloroplast] + 0.00585607 prot_G00357 [chloroplast] + 0.00411388 prot_G00602 [chloroplast] + 0.00354605 prot_G00645 [chloroplast] + 0.00334461 prot_G00899 [chloroplast] + 0.00747528 prot_G01087 [chloroplast] + 0.0106338 prot_G01424 [chloroplast] + 0.0266649 prot_G01579 [chloroplast] + 0.0033811 prot_G01591 [chloroplast] + 0.0115563 prot_G01681 [chloroplast] + 0.0170967 prot_G01712 [chloroplast] + 0.0144323 prot_P56761 [chloroplast] + 0.00342562 prot_P56779 [chloroplast] + 0.00150243 prot_P56781 [chloroplast] + 0.0025454 prot_P56782 [chloroplast] + 0.00239724 prot_P56790 [chloroplast] + 0.00163125 prot_P60129 [chloroplast] + 0.00139477 prot_P61839 [chloroplast] + 0.00161446 prot_P62095 [chloroplast] + 0.00152104 prot_P62100 [chloroplast] + 0.00138054 prot_P62109 [chloroplast] + 0.00172321 prot_P62113 [chloroplast] → O2, oxygen [chloroplast] + 4 H+, proton [thylakoidLumen] + 2 Plastoquinol-9 [chloroplast]
   Genes: ATSah_0_CG10340 and ATSah_0_CG10480 and ATSah_0_CG10880 and ATSah_0_CG10990 and ATSah_0_1G15510 and ATSah_0_1G42560 and ATSah_0_1G60130 and ATSah_0_1G70900 and ATSah_0_2G15380 and ATSah_0_2G30860 and ATSah_0_3G30240 and ATSah_0_4G14820 and ATSah_0_5G64760 and AtCg00070 and AtCg00080 and AtCg00220 and AtCg00270 and AtCg00300 and AtCg00550 and AtCg00560 and AtCg00570 and AtCg00580 and AtCg00690 and AtCg00700

952. photosystem II (PSII_h_EXP_376), EC 1.10.3.9
   2 H2O, water [chloroplast] + 4 H+, proton [chloroplast] + 4 Photon [chloroplast] + 2 Plastoquinone-9 [chloroplast] + 0.0101535 prot_G00236 [chloroplast] + 0.00851752 prot_G00247 [chloroplast] + 0.0043989 prot_G00294 [chloroplast] + 0.00585607 prot_G00357 [chloroplast] + 0.00411388 prot_G00602 [chloroplast] + 0.00354605 prot_G00645 [chloroplast] + 0.00334461 prot_G00899 [chloroplast] + 0.00747528 prot_G01087 [chloroplast] + 0.0106338 prot_G01424 [chloroplast] + 0.0170967 prot_G01606 [chloroplast] + 0.0266649 prot_G01623 [chloroplast] + 0.0118793 prot_G01662 [chloroplast] + 0.0033811 prot_G01701 [chloroplast] + 0.0144323 prot_P56761 [chloroplast] + 0.00342562 prot_P56779 [chloroplast] + 0.00150243 prot_P56781 [chloroplast] + 0.0025454 prot_P56782 [chloroplast] + 0.00239724 prot_P56790 [chloroplast] + 0.00163125 prot_P60129 [chloroplast] + 0.00139477 prot_P61839 [chloroplast] + 0.00161446 prot_P62095 [chloroplast] + 0.00152104 prot_P62100 [chloroplast] + 0.00138054 prot_P62109 [chloroplast] + 0.00172321 prot_P62113 [chloroplast] → O2, oxygen [chloroplast] + 4 H+, proton [thylakoidLumen] + 2 Plastoquinol-9 [chloroplast]
   Genes: ATSah_0_CG10150 and ATSah_0_CG10560 and ATSah_0_CG10890 and ATSah_0_CG11090 and ATSah_0_1G15510 and ATSah_0_1G42560 and ATSah_0_1G60130 and ATSah_0_1G70900 and ATSah_0_2G15380 and ATSah_0_2G30860 and ATSah_0_3G30240 and ATSah_0_4G14820 and ATSah_0_5G64760 and AtCg00070 and AtCg00080 and AtCg00220 and AtCg00270 and AtCg00300 and AtCg00550 and AtCg00560 and AtCg00570 and AtCg00580 and AtCg00690 and AtCg00700

953. photosystem II (PSII_h_EXP_377), EC 1.10.3.9
   2 H2O, water [chloroplast] + 4 H+, proton [chloroplast] + 4 Photon [chloroplast] + 2 Plastoquinone-9 [chloroplast] + 0.0101535 prot_G00236 [chloroplast] + 0.00851752 prot_G00247 [chloroplast] + 0.0043989 prot_G00294 [chloroplast] + 0.00585607 prot_G00357 [chloroplast] + 0.00411388 prot_G00602 [chloroplast] + 0.00354605 prot_G00645 [chloroplast] + 0.00334461 prot_G00899 [chloroplast] + 0.00747528 prot_G01087 [chloroplast] + 0.0106338 prot_G01424 [chloroplast] + 0.0266649 prot_G01623 [chloroplast] + 0.0118793 prot_G01662 [chloroplast] + 0.0033811 prot_G01673 [chloroplast] + 0.0170967 prot_G01712 [chloroplast] + 0.0144323 prot_P56761 [chloroplast] + 0.00342562 prot_P56779 [chloroplast] + 0.00150243 prot_P56781 [chloroplast] + 0.0025454 prot_P56782 [chloroplast] + 0.00239724 prot_P56790 [chloroplast] + 0.00163125 prot_P60129 [chloroplast] + 0.00139477 prot_P61839 [chloroplast] + 0.00161446 prot_P62095 [chloroplast] + 0.00152104 prot_P62100 [chloroplast] + 0.00138054 prot_P62109 [chloroplast] + 0.00172321 prot_P62113 [chloroplast] → O2, oxygen [chloroplast] + 4 H+, proton [thylakoidLumen] + 2 Plastoquinol-9 [chloroplast]
   Genes: ATSah_0_CG10150 and ATSah_0_CG10560 and ATSah_0_CG10880 and ATSah_0_CG11100 and ATSah_0_1G15510 and ATSah_0_1G42560 and ATSah_0_1G60130 and ATSah_0_1G70900 and ATSah_0_2G15380 and ATSah_0_2G30860 and ATSah_0_3G30240 and ATSah_0_4G14820 and ATSah_0_5G64760 and AtCg00070 and AtCg00080 and AtCg00220 and AtCg00270 and AtCg00300 and AtCg00550 and AtCg00560 and AtCg00570 and AtCg00580 and AtCg00690 and AtCg00700

954. photosystem II (PSII_h_EXP_378), EC 1.10.3.9
   2 H2O, water [chloroplast] + 4 H+, proton [chloroplast] + 4 Photon [chloroplast] + 2 Plastoquinone-9 [chloroplast] + 0.0101535 prot_G00236 [chloroplast] + 0.00851752 prot_G00247 [chloroplast] + 0.0043989 prot_G00294 [chloroplast] + 0.00585607 prot_G00357 [chloroplast] + 0.00411388 prot_G00602 [chloroplast] + 0.00354605 prot_G00645 [chloroplast] + 0.00334461 prot_G00899 [chloroplast] + 0.00747528 prot_G01087 [chloroplast] + 0.0106338 prot_G01424 [chloroplast] + 0.0170967 prot_G01637 [chloroplast] + 0.0118793 prot_G01662 [chloroplast] + 0.0033811 prot_G01701 [chloroplast] + 0.0266649 prot_G01737 [chloroplast] + 0.0144323 prot_P56761 [chloroplast] + 0.00342562 prot_P56779 [chloroplast] + 0.00150243 prot_P56781 [chloroplast] + 0.0025454 prot_P56782 [chloroplast] + 0.00239724 prot_P56790 [chloroplast] + 0.00163125 prot_P60129 [chloroplast] + 0.00139477 prot_P61839 [chloroplast] + 0.00161446 prot_P62095 [chloroplast] + 0.00152104 prot_P62100 [chloroplast] + 0.00138054 prot_P62109 [chloroplast] + 0.00172321 prot_P62113 [chloroplast] → O2, oxygen [chloroplast] + 4 H+, proton [thylakoidLumen] + 2 Plastoquinol-9 [chloroplast]
   Genes: ATSah_0_CG10150 and ATSah_0_CG10660 and ATSah_0_CG10890 and ATSah_0_CG10980 and ATSah_0_1G15510 and ATSah_0_1G42560 and ATSah_0_1G60130 and ATSah_0_1G70900 and ATSah_0_2G15380 and ATSah_0_2G30860 and ATSah_0_3G30240 and ATSah_0_4G14820 and ATSah_0_5G64760 and AtCg00070 and AtCg00080 and AtCg00220 and AtCg00270 and AtCg00300 and AtCg00550 and AtCg00560 and AtCg00570 and AtCg00580 and AtCg00690 and AtCg00700